blankName (QuantitativeBiology/ai-hackathon-humangem): C5-branched dibasic acid metabolism
Organism: Homo sapiens
9 reactions and 6 genes.

- cis-aconitate + H+ → CO2 + itaconate in the mitochondria. MAR13087 (EC 4.1.1.6), encoded by ACOD1. PMID 23610393, 31548418.
- CoA + GTP + itaconate ⇌ GDP + itaconyl-CoA + Pi in the mitochondria. Itaconate:CoA ligase (GDP-forming) (EC 6.2.1.5), encoded by (SUCLG1 and SUCLG2) or (SUCLA2 and SUCLG1).
- ADP + itaconyl-CoA + Pi ⇌ ATP + CoA + itaconate in the mitochondria. Itaconate:CoA ligase (ADP-forming) (EC 6.2.1.5), encoded by (SUCLG1 and SUCLG2) or (SUCLA2 and SUCLG1).
- H2O + itaconyl-CoA → (3S)-citramalyl-CoA in the mitochondria. (3S)-citramalyl-CoA hydro-lyase (itaconyl-CoA-forming) (EC 4.2.1.56), encoded by AUH. PMID 29056341.
- (3S)-citramalyl-CoA ⇌ H2O + mesaconyl-CoA in the mitochondria. MAR08665 (EC 4.2.1.56), no gene assigned.
- ADP + mesaconyl-CoA + Pi ⇌ ATP + CoA + mesaconate in the mitochondria. MAR08667 (EC 6.2.1.5), encoded by (SUCLG1 and SUCLG2) or (SUCLA2 and SUCLG1).
- CoA + GTP + mesaconate ⇌ GDP + mesaconyl-CoA + Pi in the mitochondria. MAR08668 (EC 6.2.1.5), encoded by (SUCLG1 and SUCLG2) or (SUCLA2 and SUCLG1).
- H2O + mesaconyl-CoA → acetyl-CoA + pyruvate in the mitochondria. MAR08669, no gene assigned.
- (3S)-citramalyl-CoA → acetyl-CoA + pyruvate in the mitochondria. (3S)-citramalyl-CoA pyruvate-lyase (acetyl-CoA-forming) (EC 4.1.3.25), encoded by CLYBL. PMID 24334609.

Genes: SUCLG1, SUCLG2, SUCLA2, AUH, CLYBL, ACOD1